AGORA2 Escherichia coli KTE207: Exchange/demand reaction
Organism: Escherichia coli KTE207
576 reactions and 113 genes.

reaction | equation | compartment | EC | gene rule | PMID
Demand for ATP, Cytosolic | ATP + H2O -> ADP + H+ + phosphate | cytosol | - | - | -
DNA replication | -> DNA replication | cytosol | - | unknown gene and (A15O_RS12945 or WP_001295576.1) and A15O_RS04115 and A15O_RS17280 and unknown gene and A15O_RS00285 and (A15O_RS00815 or WP_000059111.1) and A15O_RS14030 and unknown gene and (WP_001281253.1 or A15O_RS08410) and unknown genes and A15O_RS21990 and A15O_RS22695 and A15O_RS16610 and unknown gene and (A15O_RS00830 or WP_000072055.1) and unknown gene and A15O_RS18905 and A15O_RS07630 and (WP_001244111.1 or A15O_RS18185 or WP_000918828.1 or A15O_RS03935) and A15O_RS04200 and A15O_RS00820 | -
Protein biosynthesis | -> Protein biosynthesis | cytosol | - | A15O_RS06755 and A15O_RS22415 and A15O_RS02845 and A15O_RS02815 and A15O_RS02840 and A15O_RS02820 and A15O_RS02455 and A15O_RS02785 and A15O_RS19700 and A15O_RS11185 and A15O_RS10430 and A15O_RS15180 and A15O_RS01165 and A15O_RS03495 and A15O_RS20805 and A15O_RS02795 and A15O_RS02745 and A15O_RS14080 and A15O_RS18885 and A15O_RS02800 and A15O_RS07680 and A15O_RS03395 and A15O_RS02780 and A15O_RS02810 and A15O_RS02805 and A15O_RS02760 and A15O_RS02775 and A15O_RS01170 and A15O_RS03390 and A15O_RS11175 and A15O_RS02750 and (A15O_RS02855 or A15O_RS18070) and A15O_RS03210 and A15O_RS03940 and A15O_RS01530 and A15O_RS20815 and A15O_RS02825 and A15O_RS11165 and A15O_RS02755 and A15O_RS02765 and A15O_RS02860 and A15O_RS18980 and A15O_RS02645 and A15O_RS02835 and A15O_RS02870 and unknown gene and A15O_RS02830 and A15O_RS02865 and A15O_RS11170 and A15O_RS02770 and A15O_RS02790 and (A15O_RS21595 or A15O_RS05440) and unknown gene and A15O_RS03205 and A15O_RS11575 and A15O_RS02880 and A15O_RS06770 and A15O_RS20800 and A15O_RS22410 and (A15O_RS02915 or WP_000004421.1) and A15O_RS22420 and A15O_RS08990 and A15O_RS07205 and A15O_RS20520 and A15O_RS11180 and A15O_RS16600 and (A15O_RS22690 or A15O_RS18065) and A15O_RS15015 and A15O_RS17010 and A15O_RS00810 and unknown gene and A15O_RS10480 and A15O_RS02640 and A15O_RS01525 and A15O_RS06505 and unknown gene and A15O_RS19710 | -
RNA transcription | -> RNA transcription | cytosol | - | A15O_RS06970 and unknown gene and A15O_RS22400 and unknown genes and A15O_RS03985 and A15O_RS07960 and A15O_RS02875 and A15O_RS06765 and (WP_000239730.1 or A15O_RS00805) and (A15O_RS03475 or WP_001031057.1) and A15O_RS22405 and (WP_000437380.1 or A15O_RS03930) | -
Boundary reactions, cytosol, leaves the system: 4-Hydroxy-benzyl alcohol; 5-deoxyribose; 5-Methylthio-D-ribose; S-Adenosyl-4-methylthio-2-oxobutanoate; glycolaldehyde; Hydroquinone; Sodium; Biotin; 5-Deoxyadenosine; glycine betaine; KDO(2)-lipid IV(A) with laurate; [ThiS protein].
Boundary reactions, cytosol, both ways: 4,5-dihydroxy-2,3-pentanedione; Produced biomass; 5,6-Dimethylbenzimidazole; Sulfur; Thiocarboxy-[ThiS protein].
Boundary reactions, extracellular space, both ways: 1,5-Diaminopentane; 1-hydroxy S-ibuprofen; 1-hydroxy S-ibuprofen-glucuronide; 1-OH-midazolam-glucuronide; 1-OH-midazolam; 2-Dehydro-3-deoxy-D-gluconate; 2-Demethylmenaquinone 8; 2-hydroxy-atorvastatin-acid / ortho-hydroxy-atorvastatin acid; 2-hydroxy-atorvastatin-acyl-glucuronide; 2-hydroxy-atorvastatin-lactone / ortho-hydroxy-atorvastatin lactone; 2-hydroxy-atorvastatin-lactone-glucuronide; 2-hydroxy-S-ibuprofen; 2-hydroxy S-ibuprofen-glucuronide; 2-Hydroxyphenylacetate; 2-Oxobutanoate; 2-Hydroxycarbamazepine; 2-Hydroxy Carbamazepine Glucuronide; 2-Hydroxymetronidazole; 2-Hydroxymetronidazole Glucuronide; 3-hydroxy S-ibuprofen; 3-hydroxy S-ibuprofen-glucuronide; 3-methoxy-acetaminophen; 3-Hydroxycarbamazepine; 3-Hydroxy Carbamazepine Glucuronide; 3-Hydroxydesloratadine; 3-Hydroxydesloratadine Glucuronide; 3-Hydroxy N-Desethylamiodarone (3-Hydroxy_MDEA) (M8); 3-Hydroxy N-Desethylamiodarone Glucuronide (3-Hydroxy_MDEA_Glc) (M15); 3-Hydroxymorphinan; 3-Hydroxymorphinan O-Glucuronide; 4-Aminobutanoate; 4-Aminobenzoate; 4-Dehydroxytempol; 4-Dehydroxytempol 1-O-Glucuronide; 4-OH-midazolam-glucuronide; 4-Hydroxydiclofenac; 4-Hydroxydiclofenac Glucuronide; 4-Hydroxybenzyl Ketoprofen; 4-Hydroxybenzyl Ketoprofen Glucuronide; 4-Hydroxy Levamisole (M1); 4-Hydroxy Levamisole Glucuronide; 4-Hydroxymethamphetamine; 4-Hydroxymethamphetamine Glucuronide; 4-Hydroxypropanolol; 4-Hydroxypropranolol Glucuronide; 4-Hydroxytriazolam; 4-Hydroxy Triazolam Glucuronide; 4-Hydroxyvoriconazole; 4-Hydroxyvoriconazole Glucuronide; 4-OH-midazolam; 5-Aminosalicylic Acid (Mesalamine); 5-Fluorouracil; 5-Methyltetrahydrofolate; 5-Hydroxy-Sulfapyridine; 5-Hydroxy-Sulfapyridine-O-Glucuronide; 5-hydroxy-fluvastatin; 5-hydroxy-fluvastatin-glucuronide; 6-beta-OH-gliclazide; 6-beta-OH-gliclazide-glucuronide; 6-hydroxy-fluvastatin; 6-hydroxy-fluvastatin-glucuronide; 7-Aminoclonazepam; 7-beta-OH-gliclazide; 7-beta-OH-gliclazide-glucuronide; 7-Dehydrochenodeoxycholate; 3alpha,12alpha-Dihydroxy-7-oxo-5beta-cholanate; 7-hydroxy-Efavirenz; 7-hydroxy-Efavirenz Glucuronide; 8,14-Dihydroxyefavirenz; 8,14-Dihydroxyefavirenz Glucuronide; 8-hydroxy-Efavirenz; 8-hydroxy-Efavirenz Glucuronide; chenodeoxycholate; L-cysteate(1-); N-Hydroxylated Phenacetin; N-Hydroxylated Phenacetin Glucuronide; R-6-Hydroxywarfarin; R-6-Hydroxywarfarin Glucuronate; R-7-Hydroxywarfarin; R-7-Hydroxy Warfarin Glucuronate; R-8-Hydroxywarfarin; R-8-Hydroxywarfarin Glucuronate; S-4-Hydroxywarfarin; S-4-Hydroxywarfarin Glucuronate; S-6-Hydroxywarfarin; S-6-Hydroxywarfarin Glucuronate; Acetate; N-Acetyl-5-Aminosalicylic Acid; Acetyl 4-Aminobenzoylglycine; Acetyl 4-Aminobenzoylglycine Glucuronide; Acetoacetate; Acetaldehyde; N-acetyl-D-glucosamine; N-Acetylisoniazid; acetaminophen/ paracetamol; Acetaminophen Glucuronide; Acetaminophen glucuronide; Adenosine; Adenosylcobalamin; 2-Oxoglutarate; D-alanine; L-alanine; L-alanyl-L-aspartate; L-alanyl-L-glutamine; L-alanyl-L-glutamate; L-alanylglycine; L-alanyl-L-histidine; L-alanyl-L-leucine; L-alanyl-L-threonine; Allantoin; 4-Hydroxyalprazolam; 4-Hydroxyalprazolam Glucuronide; Alpha-Hydroxyalprazolam; Alpha-Hydroxyalprazolam Glucuronide; Desmethylalfentanil (AM14); Desmethylalfentanil Glucuronide (AM14 Glucuronide); AM1c (cyclosporine); AM1c-glucuronide (cyclosporine); N-(4-Hydroxyphenyl)Propanamide (AM5); N-(4-Hydroxyphenyl)Propanamide Glucuronide (AM5 Glucuronide); Desmethylnoralfentanil (AM6); Desmethylnoralfentanil Glucuronide (AM6 Glucuronide); Amiodarone; Carboxylamiodarone (M12); Carboxylamiodarone Glucuronide (M19); Amiodarone Glucuronide (M16); 4-Aminobenzoylglycine; 4-Aminobenzoylglycine Glucuronide; Oxidation Product Of M3 M6; Amantadine M6 Glucuronide; 7-Amino Nitrozepam; L-arabinose; Arbutin; L-arginine; L-asparagine; L-aspartate; atorvastatin-acid; atorvastatin-acyl-glucuronide / G2; atorvastatin-ether-glucuronide -G1; atorvastatin-lactone; atorvastatin-lactone-ether-glucuronide / G3; (Bis-(P-Hydroxyphenyl)-Pyridyl-2-Methane; Bis-(P-Hydroxy-Phenyl)-Pyridyl-2-Methane Glucuronide; BILR 355; BILR M10; BILR M12; BILR M14; BILR M15; BILR M16; BILR M7.
Boundary reactions, extracellular space, both ways: Bosentan; Bosentan Glucuronide; Biotin; Butyrate; butanesulfonate; benzoate; Benzoic Acid Glucuronide; Benzamide; calcium(2+); S-carboxy ibuprofen; S-carboxy ibuprofen glucuronide; Cob(I)alamin; Cob(II)alamin; Carbamazepine; Carbamazepine Glucuronide; Cadmium; CD6168; CD6168 Glucuronide; cellobiose; L-cysteinylglycine; Chloramphenicol; Chloramphenicol 3-Glucuronide; Choline; Cholate; Citrate; Chloride; Celecoxib; Carboxycelecoxib; Carboxycelecoxib Glucuronide; Celecoxib Glucuronide; Clopidogrel Carboxylic Acid; Clopidogrel Acyl-Beta-D-Glucuronide; Carbon dioxide; Co2+; L-Carnitine; cerivastatin-M1; cerivastatin-M23; cytosine; crotonobetaine; Cu2+; cerivastatin-M1-glucuronide; cerivastatin-M23-glucuronide; Cytidine; Clonazepam; Deaminated Amiodarone (M5); Deaminated Amiodarone Glucuronide (M14); 2-deoxyadenosine; Diclofenac; Diclofenac Acyl Glucuronide; deoxycholic acid; Deoxycytidine; Di-N-Desethylamiodarone (DDEA); Di-N-Desethylamiodarone Glucuronide Conjugate (DDEA_Glc); Desmethylastemizole; Desmethylastemozole Glucuronide; Gemcitabine; 2,2-Difluorodeoxyuridine; glycochenodeoxycholate; Deoxyguanosine; 5,6-Dihydro-5-fluorouracil; Digoxin; Digoxin 16-Glucuronide; Deoxyinosine; Deleobuvir; Deleobuvir Glucuronide; Dimethylamine; Dimethyl sulfide; Dimethyl sulfoxide; 5-O-Desmethyl Donepezil; 6-O-Desmethyldonepezil; Donepezil Metabolite M11; Donepezil Metabolite M12; Donepezil Metabolite M13; Donepezil Metabolite M14; Donepezil Metabolite M9; Etravarine Dihydroxylated (M4, M5, M6); Etravarine Dihydroxylated Glucuronide; Dihydroxyvoriconazole; Dihydroxyvoriconazole Glucuronide; 2-deoxy-D-ribose; Deoxyuridine; Dextrorphan; Dextrorphan O-Glucuronide; Efavirenz; Efavirenz Glucuronide; Eltrombopag; Eltrombopag Glucuronide (M2); Eltrombopag M3 (Glucuronide Conjugate); Eltrombopag M4 (Glucuronide Conjugate); Estradiol c; 17beta-estradiol 3-glucosiduronic acid; Estriol c; 16-Glucuronide-estriol; Estrone cytosol; estrone 3-glucosiduronic acid; Ethanolamine; ethanesulfonate; Ethanol; Ezetimibe; Ezetimibe Glucuronide; formaldehyde; 5-Fluorocytosine; Fe2+; Fe3+; Ferrichrome; Folate; Formate; D-Fructose; D-Fructuronate; L-Fucose 1-phosphate; Fumarate; fluvastatin; fluvstatin-glucuronide; des-isopropyl-dihydro-fluvastatin-tetranor; des-isopropyl-dihydro-fluvastatin-tetranor-glucuronide; D-Glucose 6-phosphate; D-Galactose; D-Galactarate; D-Galactonate; galactitol; D-Galacturonate; D-Glucosamine; gamma-butyrobetaine; glycocholate; glucuronide-conjugate of 3-methoxy-acetaminophen; D-glucose; D-gluconate; D-glucarate(2-); D-glucuronate; L-glutamine; Galantamine; Galantamine Glucuronide; L-glutamate; Glycine; Glycyl-L-asparagine; Glycyl-L-aspartate; glycine betaine; Glycerol; Glycerol 3-phosphate; glycolate; Gly-Cys; Glycyl-L-glutamine; Glycyl-L-glutamate; Glycylleucine; Glycyl-L-methionine; Glycylphenylalanine; Glycylproline; Glycyl-L-tyrosine; Gemfibrozil; Gemfibrozil 1-O-Beta-Glucuronide.
Boundary reactions, extracellular space, both ways: Gemfibrozil M1 (4-Ring Hydroxylated Metabolite); Gemfibrozil M2 (Benzyl Alcohol Metabolite); Gemfibrozil M3 (Benzoic Acid Metabolite); M3 Glucuronide; M2 Glucuronide; M1 Glucuronide; Guanosine; glucuronide-thiomethyl-acetaminophen conjugate; proton; Hydrogen; Water; Hexadecanoate (n-C16:0); hexanesulfonate; Hg2+; L-histidine; Hesperetin; Hesperetin 3,7-Diglucuronide; Hesperetin 3-O-Glucuronide (Aglycone Of Hesperidin); Hesperetin 3-O-Sulfate; Hesperetin 3-O-Glucuronide 7-Sulfate; Hesperetin 7-O-Glucuronide (Aglycone Of Hesperidin); Hesperetin 7-O-Sulfate; Hesperetin 7-O-Glucuronide 3-Sulfate; Hypoxanthine; ibuprofen-S; ibuprofen acyl glucuronide; L-Idonate; L-isoleucine; Indomethacin; Indomethacin Glucuronide; indole-3-acetate; Indole; Inosine; Indinavir; Indanyl Glucuronide M1; Isethionic acid; Isoniazid; Isosorbide 5-Mononitrate; Isosorbide 5-Mononitrate 2-Beta-D-Glucuronide; potassium; Ketoprofen (2-(3-Benzoylphenyl)Propionic Acid); Ketoprofen Glucuronide; D-lactate; L-lactate; Lactulose; Lactose; L-leucine; Losartan-E3174/ losartan-M6; Losartan; Losartan-N1-glucuronide; Losartan-M4 (glucuronide derivative); Losartan-N2-glucuronide / Losartan-M7; L-lysine; L-malate; Maltose; Maltohexaose; maltotriose; D-Mannose; D-Mannose 6-phosphate; mannotriose (beta-1,4); Midazolam; Midazolam Glucuronide; Midazolam-Glucuronide; methanol; D-Methionine; L-methionine; L-methionyl-L-alanine; L-methionine-R-sulfoxide; L-Methionine Sulfoxide; magnesium; Misonidazole; Misonidazole Glucuronide; Mn2+; D-Mannitol; 3-(n-Morpholino)Propanesulfonic Acid; Menaquinone 7; Menaquinone 8; Morphine; Morphine 3-Glucuronide; Morphine 6-Glucuronide; methanesulfonate; Metronidazole; Metronidazole Beta-D-Glucuronide; Sodium; Nicotinate; Nicotinamide; Nitrosochloramphenicol; Ammonium; NMN; Nitrite; Nitrate; Nisoldipine (M5); Nisoldipine (M5) Glucuronide; Norverapamil; Norverapamil Glucuronide; Nitrazepam, Benzalin, Neozepam; O2; octadecanoate (n-C18:0); O-Desmethylepigalantamine; O-Desmethylepigalantamine Glucuronide; O-Desmethylgalantamine; O-Desmethylgalantamine Glucuronide; Etravarine Monohydroxylated (M1, M2, M3); Etravarine Monohydroxylated Glucuronide (M7); P-Hydroxyphenobarbital; Phenobarbital O-Glucuronide; Ornithine; oxalate(2-); phenylacetate; Lead; p-Cresol; L-phenylalanine; Protoheme; p-hydroxyphenylpropionic acid; 3-(3-Hydroxyphenyl)Propionate Glucuronide; Phenacetin Glucuronide; hydrogenphosphate; Pimelate; (R)-Pantothenate; Propionate; Diphosphate; Phenylpropanoate; L-proline; Probenecid; Probenecid Acyl Beta-D-Glucuronide; Prontosil; Prontosil Glucuronide; Propranolol; Propranolol Glucuronide; Paroxetine Mi; Paroxetine Mii; Paroxetine Mii Glucuronide; Paroxetine Mi Glucuronide; Putrescine; pitavastatin; pitavastatin-glucuronide; pravastatin; pravastatin glucuronide; Pyridoxamine; Pyridoxal; Pyridoxine; R406; Lactam N-Glucuronide Of R406; R529; Glucuronide R529; R788 (Fostamatinib); Regorafenib; regorafenib-N-ß-glucuronide; Repaglinide; Repaglinide Acyl-Beta-D-Glucuronide.
Boundary reactions, extracellular space, both ways: D-ribose; Riboflavin; L-Rhamnose; SKF 104557 (N-Despropyl Ropinirole); SKF 104557 Carbamyl Glucuronide; SKF 96990; SKF 96990 Glucuronide; Hydroxy Ropinirole; SKF 89124 Glucuronide; rosuvastatin; rosuvastatin-glucuronide; Salicin; Sb-611855 (Intermediate Of M3); Sb_Y (Intermediate Of M4); D-glucitol; SCH 488128; SCH 57871; SCH 57871 Glucuronide; selenate; selenite; D-serine; L-serine; Nw 1689 (N-Dealkylated Safinamide); Nw 1689 Acyl Glucuronide; Sulfathiazole; Sulfathiazole Glucuronide; Siroheme; simvastatin-acyl-glucuronide; 2-Sulfamoylacetylphenol; 2-Sulfamoylacetylphenol Glucuronide; simvastatin dihydroxy acid form; SN-38; SN38 glucuronide; sulfate; Spermidine; Sulfinpyrazone; Sulfinpyrazone Glucuronide; Sulfinpyrazone Sulfone; Sulfinpyrazone Sulfone Glucuronide; Sitagliptin; Sitagliptin M3 (Ether Glucuronide Conjugate Of A Hydroxylated Derivative); Sitagliptin M4 (N-Carbomyl Glucuronide Conjugate); Stachyose; Succinate; Sucrose; sulfoacetate; D-Tagaturonate; N-(2-Methyl-3-Chlorophenyl)-Anthranilic Acid; Taurine; taurocholate; taurochenodeoxycholate; Taurodeoxycholic acid; Troglitazone; Troglitazone Glucuronide; 5,6,7,8-Tetrahydrofolate; Thiamin; L-threonine; thiomethyl-sulphoxide-conjugate-acetaminophen; Thymidine; Tolfenamic Acid; Tolfenamic Acid 1A; Tolfenamic Acid 1B; Tolfenamic Acid 1X; Tolfenamic Acid 2; Tolfenamic Acid 2A; Tolfenamic Acid 3; Tolfenamic Acid 4; N-(2-Hydroxymethyl-3-Chlorophenyl)-Anthranilic Acid; N-(2-Hydroxymethyl-3-Chloro-4-Hydroxyphenyl)-Anthranilic Acid; N-(2-Formyl-3-Chlorophenyl) Anthranilic Acid; N-(2-Methyl-3- Chloro-4-Hydroxyphenyl)-Anthranilic Acid; Tolfenamic Acid M4A; N-(2-Methyl-3-Chloro-5-Hydroxyphenyl)-Anthranilic Acid; Tolfenamic Acid M5A; Tolfenamic Acid M5B; N-(2-Carboxy-3-Chlorophenyl)-Anthranilic Acid; N-(2-Methyl-3-Chloro-4-Metoxyphenyl)-Anthranilic Acid; Telmisartan; Telmisartan Glucuronide; trimethylamine; thiomethyl-conjugate-acetaminophen; Trimethylamine N-oxide; Tolcapone; Tolcapone N-Acetyl Amino Metabolite; Tolcapone N-Acetyl Amino Glucuronide; Tolcapone Amine Derivative; Tolcapone Amine Glucuronide; Tolcapone 3-Beta-D-Glucuronide; Tempol 1-O-Glucuronide And 4-O-Glucoside; Tempol 4-O-Glucoside; Tempol 4-O-Glucuronide; Tempol Hydroxylamine; Trehalose; L-tryptophan; thiomethyl-sulphoxide-acetaminophen-glucuronide; thiosulfate(2-); tetradecanoate (n-C14:0); L-tyrosine; uracil; Uridine; L-valine; Xanthine; xanthosine; aldehydo-D-xylose; Zinc.